Organism: Saccharomyces cerevisiae
Category: Metabolite Pathway / Metabolic

Steps:
1. Hydrogen Ion + Glycerone phosphate + NADPH => NADP + Glycerol 3-phosphate
2. (2E)-Hexadecenoyl-CoA + Glycerol 3-phosphate => Coenzyme A + 1-palmitoylglycerol 3-phosphate; catalyst: Glycerol-3-phosphate O-acyltransferase (GPT2, SCT1)
3. Palmityl-CoA + 1-palmitoylglycerol 3-phosphate => Coenzyme A + PA(10:0/16:0); catalyst: oleoyl-CoA: lysophosphatidate acyltransferase (LOA1, ALE1, TGL4, SLC1, TGL5)
4. Transport: PA(10:0/16:0) [Mitochondrial Outer Membrane] => PA(10:0/16:0) [Inner Membrane]; transporter: Ups1/Mdm35p heterodimer (UPS1, MDM35)
5. Transport: PA(10:0/16:0) [Endoplasmic Reticulum] => PA(10:0/16:0) [Mitochondrial Outer Membrane]; transporter: ERMES COMPLEX (MMM1, MDM12, MDM10, MDM34)
6. PA(10:0/16:0) + Cytidine triphosphate + Hydrogen Ion => CDP-DG(10:0/16:0) + Pyrophosphate; catalyst: Phosphatidate cytidylyltransferase (CDS1, TAM41); EC 2.7.7.41
7. CDP-DG(10:0/16:0) + Glycerol 3-phosphate => Cytidine monophosphate + PGP(16:0/16:0) + Hydrogen Ion; catalyst: CDP-diacylglycerol--glycerol-3-phosphate 3-phosphatidyltransferase (PGS1); EC 2.7.8.5
8. Water + PGP(16:0/16:0) => PG(16:0/16:0) + Phosphate; catalyst: Phosphatidylglycerophosphatase GEP4, mitochondrial (GEP4); EC 3.1.3.27
9. PG(16:0/16:0) + CDP-DG(18:0/18:1(11Z)) => Cytidine monophosphate + CL(10:0/16:0/18:0/18:1(11Z)) + Hydrogen Ion; catalyst: Cardiolipin synthase (CMP-forming) (CRD1); EC 2.7.8.41
10. CL(10:0/16:0/18:0/18:1(11Z)) => CL(10:0/16:0/18:0/18:1(11Z)) (the change is not specified)
11. CL(10:0/16:0/18:0/18:1(11Z)) => 1-MLCL(0:0/10:0/16:0/18:0); catalyst: lipase Cldp1 (CENPK1137D_3078)
12. 1-MLCL(0:0/10:0/16:0/18:0) => 2-MLCL(10:0/16:0/18:0/0:0)
13. 2-MLCL(10:0/16:0/18:0/0:0) => 2-MLCL(10:0/16:0/18:0/0:0) (the change is not specified)
14. 2-MLCL(10:0/16:0/18:0/0:0) => CL(10:0/16:0/18:0/18:1(11Z)); catalyst: transacylase Taz1p (CENPK1137D_1833)

Proteins:
Glycerol-3-phosphate O-acyltransferase 2 (GPT2, P36148); Glycerol-3-phosphate O-acyltransferase 1 (SCT1, P32784); acyl-CoA:lyso-phospholipid acyltransferase (ALE1, Q08548); Probable 1-acyl-sn-glycerol-3-phosphate acyltransferase (SLC1, P33333); Lipase 4 (TGL4, P36165); Lysophosphatidic acid:oleoyl-CoA acyltransferase 1 (LOA1, Q06508); Lipase 5 (TGL5, Q12043); CDP-diacylglycerol--glycerol-3-phosphate 3-phosphatidyltransferase (PGS1, P25578); Phosphatidate cytidylyltransferase, mitochondrial (TAM41, P53230); Phosphatidylglycerophosphatase GEP4, mitochondrial (GEP4, P38812); Protein UPS1, mitochondrial (UPS1, Q05776); Mitochondrial distribution and morphology protein 34 (MDM34, P53083); Phosphatidate cytidylyltransferase (CDS1, P38221); Mitochondrial distribution and morphology protein 35 (MDM35, O60200); Maintenance of mitochondrial morphology protein 1 (MMM1, P41800); Mitochondrial distribution and morphology protein 10 (MDM10, P18409); Mitochondrial distribution and morphology protein 12 (MDM12, Q92328); Cardiolipin synthase (CMP-forming) (CRD1, Q07560); lipase Cldp1 (CENPK1137D_3078, N1P9W4); transacylase Taz1p (CENPK1137D_1833, N1NWI7)

Metabolites:
(2E)-Hexadecenoyl-CoA; 1-MLCL(0:0/10:0/16:0/18:0); 1-palmitoylglycerol 3-phosphate; 2-MLCL(10:0/16:0/18:0/0:0); CDP-DG(10:0/16:0); CDP-DG(18:0/18:1(11Z)); CL(10:0/16:0/18:0/18:1(11Z)); Coenzyme A; Cytidine monophosphate; Cytidine triphosphate; Glycerol 3-phosphate; Glycerone phosphate; Hydrogen Ion; NADP; NADPH; PA(10:0/16:0); PG(16:0/16:0); PGP(16:0/16:0); Palmityl-CoA; Phosphate; Pyrophosphate; Water

Description:
The biosynthesis of cardiolipin (CL) begins in the endoplasmic reticulum. Glycerone phosphate interacts with an NADPH resulting in the release of NADP and glycerol 3-phosphate. Glycerol 3-phosphate reacts with glycerol-3-phosphate O-acyltransferase resulting in the release of 1-acyl-sn-glycerol 3-phosphate (lysophosphatidic acid or LysoPA). The resulting compound reacts with an acyl-CoA via lysophosphatidate acyltransferase, resulting in the release of a phosphatidic acid (PA or 1,2-diacyl-sn-glycerol 3-phosphate). Phosphatidic acid is transported to the mitochondrial outer membrane. Once in, it gets transported into the mitochondrial inner membrane. The phosphatidic acid reacts with cytidine triphosphate through a phosphatidate cytidyltransferase resulting in the release of a CDP-diacylglycerol (CDP-DG). The resulting compound reacts with a glycerol 3-phosphate through a CDP-diacylglycerol-glycerol-3-phosphate 3-phosphatidyltransferase resulting in the release of cytidine monophosphate and phosphatidylglycerophosphate (PGP). PGP reacts with phosphatidylglycerophosphatase GEP4 resulting in the release of phosphatidylglycerol (PG). PG reacts with a CDP-DG through a cardiolipin synthase resulting in the release of CL and cytidine monophosphate. Cardiolipin remodelling begins with the removal of an acyl chain to form 1-monolysocardiolipin (1-MLCL) via the lipase Cld1p. This is followed by the enzyme Taz1p transferring an acyl chain from a phospholipid (e.g. phosphatidylcholine) to reform cardiolipin.

References:
PMID 8196651, PMID 7961476, PMID 15210723, PMID 7476212, PMID 8789261, PMID 9169874, PMID 11544256, PMID 8196765, PMID 24374639, PMID 7608137, PMID 1332308, PMID 8972579, PMID 8203164

Pathway: Cardiolipin Biosynthesis CL(10:0/16:0/18:0/18:1(11Z)) (SMP0004424, PW005222)